Exchange and demand reactions in an organism or community that the file does not name
Subsystem of JB_bin_2_pep (JianfengLiu1/Biohydrogen_GEMs_iMeta), a genome-scale metabolic model of an organism or community that the file does not name. It holds 6 reactions.

Boundary reactions, extracellular space, both ways: Arbutin 6-phosphate; L-Lyxose; Propanoyl phosphate; Alpha,alpha'-Trehalose 6-phosphate.
Boundary reactions, cytosol, leaves the system: Aminoacetaldehyde; Lipoate (protein bound).